L-lysine degradation I in an organism or community that the file does not name
Subsystem of TRUNC_050 (petemeng/metagenomics-best-practices), a genome-scale metabolic model of an organism or community that the file does not name. It holds 6 reactions and 3 genes.

1. 3-aminopropanal:NAD+ oxidoreductase (rxn00653_c0), EC 1.2.1.3
   2 H+ + NADH + beta-Alanine <=> H2O + NAD + 3-Aminopropanal  (cytosol)
   Genes: TRUNC_050__k141_48685_4
   KEGG R00904; MetaNetX MNXR95748

2. putrescine:2-oxoglutarate aminotransferase (rxn00856_c0), EC 2.6.1.82
   Putrescine + 2-Oxoglutarate => L-Glutamate + 4-Aminobutanal  (cytosol)
   Genes: TRUNC_050__k141_26498_12 or TRUNC_050__k141_50134_84
   KEGG R01155; MetaNetX MNXR103337

3. 4-aminobutanal:NAD+ 1-oxidoreductase (rxn01851_c0), EC 1.2.1.3
   H2O + NAD + 4-Aminobutanal => 2 H+ + NADH + GABA  (cytosol)
   Genes: TRUNC_050__k141_48685_4
   KEGG R02549; MetaNetX MNXR95191

4. rxn05118 (rxn05118_c0), EC 2.6.1.82
   4-Aminobutanal <=> H2O + 1-Pyrroline  (cytosol)
   Genes: TRUNC_050__k141_26498_12 or TRUNC_050__k141_50134_84
   KEGG R07408; MetaNetX MNXR103470

5. 1-pyrroline dehydrogenase (rxn13788_c0), EC 1.2.1.19
   2 H2O + NAD + 1-Pyrroline => 2 H+ + NADH + GABA  (cytosol)
   Genes: TRUNC_050__k141_48685_4
   MetaNetX MNXR114986

6. glutarate-semialdehyde:NAD+ oxidoreductase (rxn01729_c0), EC 1.2.1.20
   H2O + NAD + 5-Oxopentanoate <=> 2 H+ + NADH + Glutarate  (cytosol)
   Genes: TRUNC_050__k141_48685_4
   KEGG R02401; MetaNetX MNXR102248

Genes: TRUNC_050__k141_48685_4, TRUNC_050__k141_26498_12, TRUNC_050__k141_50134_84